Alanine, aspartate and glutamate metabolism in Francisella tularensis subsp. holarctica (strain FTNF002-00 / FTA)
Subsystem of Path2Models BMID000000141737, a genome-scale metabolic model of Francisella tularensis subsp. holarctica (strain FTNF002-00 / FTA). It holds 20 reactions and 20 genes.
The model assigns no subsystems; reactions are grouped by the KEGG pathway of their KEGG reaction, so a group may be only a fragment of its pathway. Arrows are two-way because the pipeline did not curate directions.

1. 5-phosphoribosylamine:diphosphate phospho-alpha-D-ribosyltransferase (glutamate-amidating), EC 2.4.2.14
   H2O + L-glutamine zwitterion + 5-phosphoribosyl diphosphate ⇌ diphosphate(3-) + 5-phosphonato-D-ribosylaminium(1-) + L-glutamate  (intracellular)
   Genes: FTA_1967

2. hydrogen-carbonate:L-glutamine amido-ligase (ADP-forming, carbamate-phosphorylating), EC 6.3.5.5
   H2O + 2 ATP + L-glutamine zwitterion + bicarbonate ⇌ 2 H(+) + carbamoyl phosphate(2-) + 2 ADP + L-glutamate + phosphate  (intracellular)
   Genes: FTA_0036 or FTA_0037

3. carbamoyl-phosphate:L-aspartate carbamoyltransferase, EC 2.1.3.2
   H(+) + N-carbamoyl-L-aspartate(2-) + phosphate ⇌ carbamoyl phosphate(2-) + L-aspartate(1-)  (intracellular)
   Genes: FTA_0035

4. IMP:L-aspartate ligase (GDP-forming), EC 6.3.4.4
   H(+) + IMP(2-) + L-aspartate(1-) + GTP ⇌ 2 H(+) + GDP(2-) + N(6)-(1,2-dicarboxylatoethyl)-AMP(4-) + phosphate  (intracellular)
   Genes: FTA_2039

5. N6-(1,2-dicarboxyethyl)AMP AMP-lyase (fumarate-forming), EC 4.3.2.2
   AMP + fumarate(2-) ⇌ N(6)-(1,2-dicarboxylatoethyl)-AMP(4-)  (intracellular)
   Genes: FTA_1956

6. L-aspartate:L-glutamine amido-ligase (AMP-forming), EC 6.3.5.4
   H2O + ATP + L-glutamine zwitterion + L-aspartate(1-) ⇌ H(+) + diphosphate(3-) + AMP + L-asparagine zwitterion + L-glutamate  (intracellular)
   Genes: FTA_0634 or FTA_0907 or FTA_1506 or FTA_1648

7. L-Asparagine amidohydrolase, EC 3.5.1.1, 3.5.1.38, 3.5.5.4
   NH4(+) + L-aspartate(1-) ⇌ L-asparagine zwitterion + H2O  (intracellular)
   Genes: FTA_0907 or FTA_1506 or FTA_1648 or FTA_0634

8. L-aspartate:ammonia ligase (AMP-forming), EC 6.3.1.1, 6.3.5.4
   H(+) + diphosphate(3-) + AMP + L-asparagine zwitterion ⇌ NH4(+) + ATP + L-aspartate(1-)  (intracellular)
   Genes: FTA_0634 or FTA_0907 or FTA_1506 or FTA_1648

9. L-aspartate 4-carboxy-lyase (L-alanine-forming), EC 4.1.1.12
   H(+) + L-aspartate(1-) ⇌ CO(2) + L-alanine zwitterion  (intracellular)
   Genes: FTA_0339

10. L-Aspartic acid:oxygen oxidoreductase (deaminating), EC 1.4.3.15, 1.4.3.16, 1.4.3.2
   H2O + dioxygen + L-aspartate(1-) ⇌ NH4(+) + hydrogen peroxide + oxaloacetate  (intracellular)
   Genes: FTA_1475

11. L-Glutamate:NADP+ oxidoreductase (deaminating), EC 1.4.1.13, 1.4.1.2, 1.4.1.3, 1.4.1.4
   H2O + NADP(+) + L-glutamate ⇌ H(+) + NH4(+) + 2-oxoglutarate + NADPH  (intracellular)
   Genes: FTA_0286 or FTA_0410 or FTA_0834

12. L-Aspartate:2-oxoglutarate aminotransferase, EC 2.6.1.1
   oxaloacetate + L-glutamate ⇌ 2-oxoglutarate + L-aspartate(1-)  (intracellular)
   Genes: FTA_0410 or FTA_0834

13. L-glutamate:NAD+ oxidoreductase (deaminating), EC 1.4.1.2, 1.4.1.3, 1.4.1.4
   H2O + NAD(+) + L-glutamate ⇌ H(+) + NADH(2-) + NH4(+) + 2-oxoglutarate  (intracellular)
   Genes: FTA_0286 or FTA_0410 or FTA_0834

14. L-glutamate:NAD+ oxidoreductase (transaminating), EC 1.4.1.14
   H(+) + NADH(2-) + 2-oxoglutarate + L-glutamine zwitterion ⇌ NAD(+) + 2 L-glutamate  (intracellular)
   Genes: FTA_0286 or FTA_0410 or FTA_0834 or FTA_0634

15. L-Glutamate:ammonia ligase (ADP-forming), EC 6.3.1.2
   H(+) + L-glutamine zwitterion + ADP + phosphate ⇌ NH4(+) + ATP + L-glutamate  (intracellular)
   Genes: FTA_2006 or FTA_2007

16. L-Glutamine amidohydrolase, EC 1.4.1.13, 1.4.7.1, 3.5.1.2, 3.5.1.38, 4.3.3.6, 6.3.5.4, 6.3.5.5
   H2O + L-glutamine zwitterion ⇌ NH4(+) + L-glutamate  (intracellular)
   Genes: FTA_2007 or FTA_2006

17. (S)-1-pyrroline-5-carboxylate:NAD+ oxidoreductase, EC 1.5.1.-, 1.5.1.12
   2 H2O + (S)-1-pyrroline-5-carboxylate + NAD(+) ⇌ H(+) + NADH(2-) + L-glutamate  (intracellular)
   Genes: FTA_0851

18. (S)-1-pyrroline-5-carboxylate:NADP+ oxidoreductase, EC 1.5.1.12
   2 H2O + (S)-1-pyrroline-5-carboxylate + NADP(+) ⇌ H(+) + NADPH + L-glutamate  (intracellular)
   Genes: FTA_0851

19. L-glutamine:D-fructose-6-phosphate isomerase (deaminating), EC 2.6.1.16
   L-glutamine zwitterion + beta-D-fructofuranose 6-phosphate(2-) ⇌ 2-ammonio-2-deoxy-D-glucopyranose 6-phosphate(1-) + L-glutamate  (intracellular)
   Genes: FTA_0481 or FTA_0916

20. L-Glutamate:NADP+ oxidoreductase (transaminating), EC 1.4.1.13
   H(+) + 2-oxoglutarate + L-glutamine zwitterion + NADPH ⇌ NADP(+) + 2 L-glutamate  (intracellular)
   Genes: FTA_0286 or FTA_0410 or FTA_0834 or FTA_0634

Genes: FTA_1967, FTA_1956, FTA_2039, FTA_0036, FTA_0037, FTA_0035, FTA_0634, FTA_0907, FTA_1506, FTA_1648, FTA_0339, FTA_1475, FTA_0410, FTA_0834, FTA_0286, FTA_2006, FTA_2007, FTA_0851, FTA_0481, FTA_0916